Pathway: Citrate cycle (TCA cycle) - Polynucleobacter sp. SHI8
KEGG pathway poln00020
Organism: Polynucleobacter sp. SHI8 (Prokaryotes > Bacteria > Betaproteobacteria > Polynucleobacter)
Genes are placed on KEGG's reference pathway by orthology. The organism may not use every step.
Only part of this genome's gene assignments is listed here.
Class: Metabolism > Carbohydrate metabolism

Citrate cycle, second carbon oxidation, 2-oxoglutarate => oxaloacetate (module M00011, complete in this genome):
1) 2-Oxoglutarate + Enzyme N6-(lipoyl)lysine => [Dihydrolipoyllysine-residue succinyltransferase] S-succinyldihydrolipoyllysine. 2-Oxoglutarate + Thiamin diphosphate <=> 3-Carboxy-1-hydroxypropyl-ThPP + CO2 (R00621, EC 1.2.4.2). Catalysed by 2-oxoglutarate dehydrogenase E1 component: sucA (PSHI8_16320). Then: 3-Carboxy-1-hydroxypropyl-ThPP + Enzyme N6-(lipoyl)lysine <=> [Dihydrolipoyllysine-residue succinyltransferase] S-succinyldihydrolipoyllysine + Thiamin diphosphate (R03316, EC 1.2.4.2). Catalysed by 2-oxoglutarate dehydrogenase E1 component: sucA. Alternatively: 2-Oxoglutarate + Enzyme N6-(lipoyl)lysine <=> [Dihydrolipoyllysine-residue succinyltransferase] S-succinyldihydrolipoyllysine + CO2 (R01700, EC 1.2.4.2). Catalysed by 2-oxoglutarate dehydrogenase E1 component: sucA.
2) [Dihydrolipoyllysine-residue succinyltransferase] S-succinyldihydrolipoyllysine <=> Succinyl-CoA + Enzyme N6-(dihydrolipoyl)lysine. Succinyl-CoA + Enzyme N6-(dihydrolipoyl)lysine <=> CoA + [Dihydrolipoyllysine-residue succinyltransferase] S-succinyldihydrolipoyllysine (R02570, EC 2.3.1.61). Catalysed by 2-oxoglutarate dehydrogenase E2 component (dihydrolipoamide succinyltransferase): sucB (PSHI8_16310).
3) Enzyme N6-(dihydrolipoyl)lysine <=> Enzyme N6-(lipoyl)lysine. Reaction R07618.
4) Succinyl-CoA <=> Succinate. ATP + Succinate + CoA <=> ADP + Orthophosphate + Succinyl-CoA (R00405, EC 6.2.1.5). Catalysed by succinyl-CoA synthetase alpha subunit: sucD (PSHI8_21080); succinyl-CoA synthetase beta subunit: sucC (PSHI8_21090).
5) Succinate <=> Fumarate. Quinone + Succinate <=> Hydroquinone + Fumarate (R02164, EC 1.3.5.1). Catalysed by succinate dehydrogenase flavoprotein subunit: sdhA (PSHI8_12870); succinate dehydrogenase iron-sulfur subunit: sdhB (PSHI8_12860); succinate dehydrogenase cytochrome b subunit: sdhC (PSHI8_12890); succinate dehydrogenase membrane anchor subunit: sdhD (PSHI8_12880).
6) Fumarate <=> (S)-Malate. Reaction R01082.
7) (S)-Malate <=> Oxaloacetate. (S)-Malate + NAD+ <=> Oxaloacetate + NADH + H+ (R00342, EC 1.1.1.37). Catalysed by malate dehydrogenase: mdH (PSHI8_12910).

Citrate cycle, first carbon oxidation, oxaloacetate => 2-oxoglutarate (module M00010, complete in this genome):
1) Oxaloacetate + Acetyl-CoA <=> Citrate. Citrate + CoA <=> Acetyl-CoA + H2O + Oxaloacetate (R00351, EC 2.3.3.1). Catalysed by citrate synthase: gltA (PSHI8_12840).
2) Citrate <=> Isocitrate. Citrate <=> cis-Aconitate + H2O (R01325, EC 4.2.1.3). Catalysed by aconitate hydratase 2 / 2-methylisocitrate dehydratase: acnB (PSHI8_10410). Then: Isocitrate <=> cis-Aconitate + H2O (R01900, EC 4.2.1.3). Catalysed by aconitate hydratase 2 / 2-methylisocitrate dehydratase: acnB. Alternatively: Citrate <=> Isocitrate (R01324, EC 4.2.1.3). Catalysed by aconitate hydratase 2 / 2-methylisocitrate dehydratase: acnB.
3) Isocitrate => 2-Oxoglutarate. Isocitrate + NADP+ <=> Oxalosuccinate + NADPH + H+ (R01899, EC 1.1.1.42). Catalysed by isocitrate dehydrogenase: icd (PSHI8_20160). Then: Oxalosuccinate <=> 2-Oxoglutarate + CO2 (R00268, EC 1.1.1.42). Catalysed by isocitrate dehydrogenase: icd. Alternatively: Isocitrate + NADP+ <=> 2-Oxoglutarate + CO2 + NADPH + H+ (R00267, EC 1.1.1.42). Catalysed by isocitrate dehydrogenase: icd.

Further reactions:
  Pyruvate + Thiamin diphosphate => 2-(alpha-Hydroxyethyl)thiamine diphosphate. Pyruvate + Thiamin diphosphate <=> 2-(alpha-Hydroxyethyl)thiamine diphosphate + CO2 (R00014, EC 1.2.4.1). Catalysed by pyruvate dehydrogenase E1 component: aceE (PSHI8_10220).
  2-(alpha-Hydroxyethyl)thiamine diphosphate + Enzyme N6-(lipoyl)lysine <=> [Dihydrolipoyllysine-residue acetyltransferase] S-acetyldihydrolipoyllysine + Thiamin diphosphate (R03270, EC 1.2.4.1). Catalysed by pyruvate dehydrogenase E1 component: aceE.
  [Dihydrolipoyllysine-residue acetyltransferase] S-acetyldihydrolipoyllysine <=> Acetyl-CoA + Enzyme N6-(dihydrolipoyl)lysine. Acetyl-CoA + Enzyme N6-(dihydrolipoyl)lysine <=> CoA + [Dihydrolipoyllysine-residue acetyltransferase] S-acetyldihydrolipoyllysine (R02569, EC 2.3.1.12). Catalysed by pyruvate dehydrogenase E2 component (dihydrolipoyllysine-residue acetyltransferase): pdhB (PSHI8_10230).
  Oxaloacetate => Phosphoenolpyruvate. GTP + Oxaloacetate <=> GDP + Phosphoenolpyruvate + CO2 (R00431, EC 4.1.1.32). Catalysed by phosphoenolpyruvate carboxykinase (GTP): pckG (PSHI8_24430).
  Oxaloacetate => Phosphoenolpyruvate. ITP + Oxaloacetate <=> IDP + Phosphoenolpyruvate + CO2 (R00726, EC 4.1.1.32). Catalysed by phosphoenolpyruvate carboxykinase (GTP): pckG.

Modules complete in this genome:
  Citrate cycle, first carbon oxidation, oxaloacetate => 2-oxoglutarate (M00010)
  Citrate cycle, second carbon oxidation, 2-oxoglutarate => oxaloacetate (M00011)
  Gluconeogenesis, oxaloacetate => fructose-6P (M00003)
